One subsystem of AGORA2 Escherichia coli KTE150, a genome-scale metabolic model of Escherichia coli KTE150, version 2.01: 8 reactions and 13 genes.

1. 2-Dehydro-3-deoxy-L-arabinonate hydro-lyase, EC 4.2.1.43
   2-Dehydro-3-deoxy-L-pentonate → 2,5-Dioxopentanoate + Water  (cytosol)
   Genes: WP_000048190.1 or WK9_RS12275
   MetaNetX MNXR7131

2. L-ascorbate 6-phosphate lactonase, EC 3.1.1.-
   L-ascorbate-6-phosphate + Water → 3-keto-L-gulonate-6-phosphate + proton  (cytosol)
   Genes: WK9_RS01390
   MetaNetX MNXR68413

3. galactarate dehydratase, EC 4.2.1.42
   D-Galactarate → 5-Dehydro-4-deoxy-D-glucarate + Water  (cytosol)
   Genes: WK9_RS07015 or (WP_000699403.1 or WK9_RS12335 or WP_001525948.1 or WK9_RS03610)
   MetaNetX MNXR2498

4. 5-dehydro-4-deoxyglucarate aldolase, EC 4.1.2.20
   5-Dehydro-4-deoxy-D-glucarate → 2-Hydroxy-3-oxopropanoate + Pyruvate  (cytosol)
   Genes: WK9_RS07025
   MetaNetX MNXR2674

5. 2-dehydro-3-deoxyglucarate aldolase (EC 4.1.2.20)
   2-Hydroxy-3-oxopropanoate + Pyruvate ⇌ 2-Dehydro-3-deoxy-D-glucarate  (cytosol)
   Genes: WK9_RS07025
   MetaNetX MNXR6097

6. glucarate dehydratase, EC 4.2.1.40
   D-glucarate(2-) → 5-Dehydro-4-deoxy-D-glucarate + Water  (cytosol)
   Genes: WP_001525503.1 or WP_001525502.1 or WK9_RS08895
   MetaNetX MNXR2675

7. D-glucarate hydro-lyase, EC 4.2.1.40
   D-glucarate(2-) → 2-Dehydro-3-deoxy-D-glucarate + Water  (cytosol)
   Genes: WP_001525502.1 or WP_001525503.1 or WK9_RS08895
   MetaNetX MNXR17798

8. L-Gulono-1,4-lactone lactonohydrolase
   L-gulono-1,4-lactone + Water ⇌ L-gulonate + proton  (cytosol)
   Genes: WP_000635528.1

Subsystem: Ascorbate and aldarate metabolism